Path2Models BMID000000142402: Retinol metabolism
Organism: Pseudomonas putida (strain BIRD-1)
2 reactions and 2 genes.
The model assigns no subsystems; reactions are grouped by the KEGG pathway of their KEGG reaction, so a group may be only a fragment of its pathway. Arrows are two-way because the pipeline did not curate directions.

reaction | equation | compartment | EC | gene rule | PMID
retinol:NAD+ oxidoreductase | H(+) + NADH(2-) + retinal ⇌ all-trans-retinol + NAD(+) | intracellular | 1.1.1.1, 1.1.1.105 | PPUBIRD1_1896 or PPUBIRD1_3999 | -
retinol: NADP+ oxidoreductase | H(+) + retinal + NADPH ⇌ all-trans-retinol + NADP(+) | intracellular | 1.1.1.-, 1.1.1.105, 1.1.1.300 | PPUBIRD1_1896 or PPUBIRD1_3999 | -